Penicillin and cephalosporin biosynthesis in Escherichia coli O157:H7 (strain TW14359 / EHEC)
Subsystem of Path2Models BMID000000142028, a genome-scale metabolic model of Escherichia coli O157:H7 (strain TW14359 / EHEC). It holds 1 reaction and 1 gene.
The model assigns no subsystems; reactions are grouped by the KEGG pathway of their KEGG reaction, so a group may be only a fragment of its pathway. Arrows are two-way because the pipeline did not curate directions.

1. Penicillin hydrolase, EC 3.5.2.6
   H2O + penicillin ⇌ penicilloic acid  (intracellular)
   Genes: ECSP_5252